beta-1,4-D-mannosyl-N-acetyl-D-glucosamine degradation in an organism or community that the file does not name
Subsystem of ecoli_k12_genome (kshitijtandon/fisabio-gapseq-workshop), a genome-scale metabolic model of an organism or community that the file does not name. It holds 3 reactions and 2 genes.

1. D-mannose-6-phosphate aldose-ketose-isomerase (rxn00559_c0), EC 5.3.1.8
   D-mannose-6-phosphate ⇌ D-fructose-6-phosphate  (cytosol)
   Genes: NP_416130.3

2. D-Mannose 6-phosphate 1,6-phosphomutase (rxn01329_c0), EC 5.4.2.8, 2.7.5.7
   D-mannose-6-phosphate ⇌ D-Mannose1-phosphate  (cytosol)
   Genes: NP_416552.1

3. D-mannose-6-phosphate aldose-ketose-isomerase (rxn15270_c0), EC 5.3.1.8
   D-mannose-6-phosphate ⇌ 6-O-phosphonato-beta-D-fructofuranose  (cytosol)
   Genes: NP_416130.3